One subsystem of 1496.1556.PATRIC.KEGGprot.bhi (csbl/cdifficile_diet_interactions), a genome-scale metabolic model of an organism or community that the file does not name: 24 reactions and 46 genes.
The model file names no subsystems; reactions are grouped by the subsystem or pathway that their identifiers have in BiGG, VMH, KEGG or MetaCyc, so a group may be only a fragment of its pathway.
Identifiers like cdf:CD630_22060 are KEGG genes, often of other species, which seem to stand in for this genome's matching genes.

1. N4-Acetylaminobutanal:NAD+ oxidoreductase, EC 1.2.1.3
   N4-Acetylaminobutanal + H2O + NAD ⇌ 4-Acetamidobutanoate + NADH + 2 H+  (cytosol)
   Genes: cdf:CD630_22060

2. 4-Aminobutyraldehyde:NAD+ oxidoreductase, EC 1.2.1.3
   4-Aminobutanal + H2O + NADP ⇌ GABA + NADPH + 2 H+  (cytosol)
   Genes: cdf:CD630_22060

3. Urea-1-carboxylate amidohydrolase, EC 3.5.1.54
   Allophanate + H2O + 3 H+ → 2 CO2 + 2 NH3  (cytosol)
   Genes: rle:pRL100433 or ndp:E2C04_14660

4. N-acetyl-L-citrulline amidohydrolase, EC 3.5.1.16
   N-Acetyl-L-citrulline + H2O ⇌ Acetate + Citrulline  (cytosol)
   Genes: nth:Nther_1854 or cdf:CD630_03030

5. 2-N-acetyl-L-ornithine amidohydrolase, EC 3.5.1.14, 3.5.1.16
   N-Acetylornithine + H2O ⇌ Ornithine + Acetate  (cytosol)
   Genes: nth:Nther_1854 or cdf:CD630_03030

6. Ornithine Decarboxylase, EC 4.1.1.17
   Ornithine + H+ → CO2 + Putrescine  (cytosol)
   Genes: nsh:GXM_10276

7. Acetyl-Coa:Putrescine N-Acetyltransferase, EC 2.3.1.57
   Acetyl-CoA + Putrescine → N-Acetylputrescine + CoA + H+  (cytosol)
   Genes: cdf:CD630_12120 or fno:Fnod_1206 or erd:G7062_03840 or cad:Curi_c28520 or bmyc:DJ92_5606

8. L-Ornithine Ammonia-Lyase (Cyclizing; L-Proline-Forming), EC 4.3.1.12
   Ornithine → L-Proline + NH3  (cytosol)
   Genes: cdf:CD630_05440

9. 1-pyrroline-5-carboxylate reductase, EC 1.5.1.2
   L-Proline + NADP ⇌ 1-Pyrroline-5-carboxylate + NADPH + 2 H+  (cytosol)
   Genes: fpla:A4U99_07255 or cdf:CD630_14950 or cdf:CD630_32810 or tphg:FUT81_06700

10. 1-pyrroline-5-carboxylate reductase, EC 1.5.1.2
   NAD + L-Proline ⇌ NADH + 2 H+ + 1-Pyrroline-5-carboxylate  (cytosol)
   Genes: fpla:A4U99_07255 or cdf:CD630_14950 or cdf:CD630_32810 or tphg:FUT81_06700

11. Proline Racemase, EC 5.1.1.4
   L-Proline → D-Proline  (cytosol)
   Genes: apra:G3A50_21160 or cdf:CD630_32370

12. 5-Aminopentanoate:lipoate oxidoreductase (cyclizing), EC 1.21.4.1
   5-Aminopentanoate + (R)-Lipoic acid ⇌ D-Proline + Dihydrolipoate  (cytosol)
   Genes: cdl:CDR20291_3101 or aft:BBF96_15365 or toc:Toce_1679 or got:AXE85_08095 or cdf:CD630_32440 or ccha:ELD05_12230 or cdf:CD630_04420 or piv:NCTC13079_00347 or toc:Toce_1683

13. Carbamoyl-phosphate:L-ornithine carbamoyltransferase, EC 2.1.3.3
   Ornithine + Carbamoylphosphate → Phosphate + H+ + Citrulline  (cytosol)
   Genes: csci:HDCHBGLK_00892 or cdf:CD630_20300

14. 2-N-acetyl-L-ornithine:L-glutamate N-acetyltransferase, EC 2.3.1.35
   L-Glutamate + N-Acetylornithine ⇌ Ornithine + N-Acetyl-L-glutamate  (cytosol)
   Genes: cdf:CD630_20330

15. Atp:L-Arginine Nomega-Phosphotransferase, EC 2.7.3.3
   ATP + L-Arginine ⇌ Phosphoarginine + ADP + H+  (cytosol)
   Genes: nsa:Nitsa_0767

16. Creatinine iminohydrolase, EC 3.5.4.1, 3.5.4.21
   Creatinine + H2O + H+ ⇌ N-Methylhydantoin + NH3  (cytosol)
   Genes: loki:Lokiarch_40350

17. N-Methylimidazolidine-2,4-dione amidohydrolase (ATP-hydrolysing), EC 3.5.2.14
   N-Methylhydantoin + 2 H2O + ATP → N-Carbamoylsarcosine + ADP + Phosphate + 2 H+  (cytosol)
   Genes: erf:FIU90_14340

18. rxn05124, EC 1.4.3.-, 1.4.3.M3
   gamma-L-Glutamylputrescine + H2O + O2 → gamma-glutamyl-gamma-butyraldehyde + NH3 + H2O2  (cytosol)
   Genes: bcoh:BC6307_06830 or btt:HD73_0482

19. 4-Guanidinobutanamide amidohydrolase, EC 3.5.1.4
   4-Guanidinobutanamide + H2O → 4-Guanidinobutanoate + NH3  (cytosol)
   Genes: fbt:D770_25305 or lagg:B0E33_10030

20. Creatinine amidohydrolase, EC 3.5.2.10
   Creatinine + H2O ⇌ Creatine  (cytosol)
   Genes: crs:FQB35_12790

21. AGMATINE-DEIMINASE-RXN, EC 3.5.3.12
   Agmatine + H2O → N-Carbamoylputrescine + NH3  (cytosol)
   Genes: hhy:Halhy_4423

22. L-erythro-4-Hydroxyglutamate:2-oxoglutarate aminotransferase, EC 2.6.1.1, 2.6.1.23
   (2S,4R)-2-amino-4-hydroxypentanedioate + 2-Oxoglutarate ⇌ (2R)-2-hydroxy-4-oxopentanedioate + L-Glutamate  (cytosol)
   Genes: pdc:CDIF630_03092 or cdf:CD630_13390 or cdf:CD630_01070

23. Amino-Acid N-Acetyltransferase, EC 2.3.1.1
   Acetyl-CoA + L-Glutamate → N-Acetyl-L-glutamate + CoA + H+  (cytosol)
   Genes: psyt:DSAG12_03930 or dsy:DSY1415 or mfz:AOB57_009545 or cdf:CD630_20330

24. Agmatinase, EC 3.5.3.11
   H2O + Agmatine → Urea + Putrescine  (cytosol)
   Genes: cdc:CD196_0841

Subsystem: Arginine and proline metabolism